One subsystem of Path2Models BMID000000140757, a genome-scale metabolic model of Buchnera aphidicola subsp. Acyrthosiphon pisum (strain LL01): 2 reactions and 2 genes.
The model assigns no subsystems; reactions are grouped by the KEGG pathway of their KEGG reaction, so a group may be only a fragment of its pathway. Arrows are two-way because the pipeline did not curate directions.

1. 2-Oxoadipate:lipoamde 2-oxidoreductase(decarboxylating and acceptor-succinylating), EC 1.2.4.2
   2 H(+) + 2-oxoadipate(2-) + Enzyme N6-(lipoyl)lysine <-> CO(2) + [Dihydrolipoyllysine-residue succinyltransferase] S-glutaryldihydrolipoyllysine  (intracellular)
   Genes: CWO_01575
   KEGG R01940

2. Glutaryl-CoA:dihydrolipoamide S-succinyltransferase, EC 2.3.1.61
   dihydrolipoylprotein + glutaryl-CoA(5-) <-> CoA + [Dihydrolipoyllysine-residue succinyltransferase] S-glutaryldihydrolipoyllysine  (intracellular)
   Genes: CWO_01580
   KEGG R02571

Genes: CWO_01575, CWO_01580

Subsystem: Lysine degradation